Fructose and mannose metabolism in an organism or community that the file does not name
Subsystem of 1313.14091 (emmamglass/ProbioticsAndWomensHealth), a genome-scale metabolic model of an organism or community that the file does not name. It holds 14 reactions and 33 genes.
The model file names no subsystems; reactions are grouped by the subsystem or pathway that their identifiers have in BiGG, VMH, KEGG or MetaCyc, so a group may be only a fragment of its pathway.
Gene identifiers with a prefix, such as spn:SP_0283, appear to be sequence matches in KEGG and can belong to other species.

reaction | equation | compartment | EC | gene rule | PMID
rxn15351_c: Protein-N(pai)-phosphohistidine:sugar N(pai)-phosphotransferase | beta-D-Mannose + Protein N-pros-phosphohistidine <=> D-mannose-6-phosphate + Protein histidine | cytosol | 2.7.1.69 | spn:SP_0283 or spn:SP_2161 or spn:SP_0282 or spn:SP_0063 or spn:SP_2162 or snt:SPT_2177 or spn:SP_0064 or ssb:SSUBM407_0391 or spd:SPD_0264 or spd:SPD_0067 or lzh:D1B17_12095 | -
rxn32684_c: D-mannose-6-phosphate aldose-ketose-isomerase | D-mannose-6-phosphate <=> 6-O-phosphonato-beta-D-fructofuranose | cytosol | 5.3.1.8 | spv:SPH_0837 | -
rxn15899_c: D-allulose-6-phosphate 3-epimerase | Allulose 6-phosphate <=> 6-O-phosphonato-beta-D-fructofuranose | cytosol | 5.1.3.- | snt:SPT_1556 | -
rxn15354_c: D-Mannitol-1-Phosphate:Nad+ 5-Oxidoreductase | D-mannitol-1-phosphate + NAD <=> NADH + H+ + 6-O-phosphonato-beta-D-fructofuranose | cytosol | 1.1.1.140 | spv:SPH_0507 or smn:SMA_0917 | -
rxn32658_c: ATP:D-fructose 6-phosphotransferase | ATP + D-Fructose <=> ADP + H+ + 6-O-phosphonato-beta-D-fructofuranose | cytosol | 2.7.1.1, 2.7.1.4 | spn:SP_1721 | -
rxn06224_c: Protein-N(pai)-phosphohistidine:sugar N(pai)-phosphotransferase | D-Mannitol + Protein N-pros-phosphohistidine <=> 1-O-phosphonato-D-mannitol + Protein histidine | cytosol | 2.7.1.69 | spn:SP_0396 or dat:HRM2_08670 or spv:SPH_0504 | -
rxn06348_c: Protein-N(pai)-phosphohistidine:sugar N(pai)-phosphotransferase | D-Fructose + Protein N-pros-phosphohistidine <=> D-fructose-1-phosphate + Protein histidine | cytosol | 2.7.1.69 | spn:SP_1619 or spv:SPH_0981 or spv:SPH_1731 or sga:GALLO_0395 or tkr:C7K43_01905 or snd:MYY_1548 | -
rxn30019_c: Fructose-1-Phosphate Kinase | D-fructose-1-phosphate + ATP <=> D-fructose-1,6-bisphosphate + ADP + H+ | cytosol | 2.7.1.56 | spn:SP_0876 | -
rxn38459_c: D-Fructose 1-phosphate D-glyceraldehyde-3-phosphate-lyase | D-fructose-1-phosphate <=> D-Glyceraldehyde + Glycerone-phosphate | cytosol | 4.1.2.13 | spn:SP_0605 | -
rxn31851_c: L-Fuculose-1-Phosphate Lactaldehyde-Lyase | L-Fuculose1-phosphate <=> L-Lactaldehyde + Glycerone-phosphate | cytosol | 4.1.2.17 | rpne:NCTC8284_00979 or sjj:SPJ_2192 | -
rxn02161_c: ATP:L-rhamnulose 1-phosphotransferase | L-Rhamnulose + ATP <=> L-Rhamnulose 1-phosphate + ADP + H+ | cytosol | 2.7.1.5 | spv:SPH_2361 | -
rxn33633_c: Mannose-1-Phosphate Guanylyltransferase | D-Mannose1-phosphate + GTP => PPi + GDP-mannose | cytosol | 2.7.7.13 | ful:C4N20_04100 | -
rxn02263_c: L-Fucose Aldose-Ketose-Isomerase | L-Fucose <=> L-Fuculose | cytosol | 5.3.1.25, 5.3.1.3 | spv:SPH_2352 | -
rxn08113_c: D-Allose-6-Phosphate Aldose-Ketose-Isomerase | D-Allose 6-phosphate <=> Allulose 6-phosphate | cytosol | 5.3.1.- | xtn:FD63_00350 | -